One subsystem of 1262813.0 (lanl/friendlyNets), a genome-scale metabolic model of Clostridium sp. CAG:492: 7 reactions and 3 genes.
The model file names no subsystems; reactions are grouped by the subsystem or pathway that their identifiers have in BiGG, VMH, KEGG or MetaCyc, so a group may be only a fragment of its pathway.

- ATP + L-Aspartate ⇌ 4-Phospho-L-aspartate + ADP in the cytosol. ATP:L-aspartate 4-phosphotransferase (EC 2.7.2.4), encoded by CDA30871.1.
- NADPH + H+ + 4-Phospho-L-aspartate → NADP + Phosphate + L-Aspartate4-semialdehyde in the cytosol. L-Aspartate-4-semialdehyde:NADP+ oxidoreductase (phosphorylating) (EC 1.2.1.11), encoded by CDA30157.1.
- Choline + NAD ⇌ Betaine aldehyde + NADH + H+ in the cytosol. choline dehydrogenase (EC 1.1.1.1), encoded by CDA30714.1.
- S-Adenosyl-homocysteine + H+ + Sarcosine → S-Adenosyl-L-methionine + Glycine in the cytosol. S-Adenosyl-L-methionine:glycine N-methyltransferase (EC 2.1.1.156, 2.1.1.162, 2.1.1.20), no gene assigned.
- H2O + Glycine + 5-10-Methylenetetrahydrofolate → L-Serine + Tetrahydrofolate in the cytosol. 5,10-Methylenetetrahydrofolate:glycine hydroxymethyltransferase (EC 2.1.2.1), no gene assigned.
- Glycerate + NAD → NADH + H+ + Hydroxypyruvate in the cytosol. D-Glycerate:NAD+ 2-oxidoreductase (EC 1.1.1.26, 1.1.1.29, 1.1.1.81), no gene assigned.
- Hydroxypyruvate + L-Alanine → Pyruvate + L-Serine in the cytosol. L-Serine:pyruvate aminotransferase (EC 2.6.1.51), no gene assigned.

Genes: CDA30871.1, CDA30157.1, CDA30714.1

Subsystem: Glycine, serine and threonine metabolism